A KEGG organism pathway
Organism: Wolbachia endosymbiont of Cruorifilaria tuberocauda (Prokaryotes > Bacteria > Alphaproteobacteria > Wolbachia)
Projected from a reference pathway through KEGG orthologs, so not all of it need apply to this organism.

Genes
  recJ (GOY13_00040): single-stranded-DNA-specific exonuclease RecJ [K07462; EC 3.1.-.-]
  ssb (GOY13_02920): single-stranded DNA-binding protein [K03111]
  recF (GOY13_00210): DNA replication/repair protein RecF [K03629]
  recO (GOY13_03085): DNA repair protein RecO [K03584]
  recR (GOY13_01025): recombination protein RecR [K06187]
  recA (GOY13_00760): recombinase RecA [K03553]
  ruvA (GOY13_00455): Holliday junction branch migration protein RuvA [K03550]
  ruvB (GOY13_00460): Holliday junction branch migration DNA helicase RuvB [K03551; EC 5.6.2.4]
  ruvC (GOY13_02195): crossover junction endodeoxyribonuclease RuvC [K01159; EC 3.1.21.10]
  dnaE (GOY13_02275): DNA polymerase III subunit alpha [K02337; EC 2.7.7.7]
  GOY13_00750: DNA polymerase III subunit beta [K02338; EC 2.7.7.7]
  dnaX (GOY13_02605): DNA polymerase III subunit gamma/tau [K02343; EC 2.7.7.7]
  GOY13_02135: DNA polymerase III subunit delta [K02340; EC 2.7.7.7]
  GOY13_00720: DNA polymerase III subunit delta' [K02341; EC 2.7.7.7]
  dnaQ (GOY13_02330): DNA polymerase III subunit epsilon [K02342; EC 2.7.7.7]
  priA (GOY13_00335): primosomal protein N' [K04066; EC 5.6.2.4]

Name of this pathway: Homologous recombination - Wolbachia endosymbiont of Cruorifilaria tuberocauda
KEGG pathway wet03440
Class: Genetic Information Processing > Replication and repair
